One subsystem of bin27.mdl (vicru93/Community-scale-metabolic-modelling-in-AD), a genome-scale metabolic model of an organism or community that the file does not name: 4 reactions and 7 genes.
The model file names no subsystems; reactions are grouped by the subsystem or pathway that their identifiers have in BiGG, VMH, KEGG or MetaCyc, so a group may be only a fragment of its pathway.

1. ATP:pantetheine-4'-phosphate adenylyltransferase, EC 2.7.7.3
   ATP + Phosphopantetheine => PPi + Dephospho-CoA  (cytosol)
   Genes: bin27_SPAdes_re-assembly_contigs.fa_assembly.RAST.CDS.1500_mRNA and bin27_SPAdes_re-assembly_contigs.fa_assembly.RAST.CDS.1500 and bin27_SPAdes_re-assembly_contigs.fa_assembly.RAST.CDS.1240 and bin27_SPAdes_re-assembly_contigs.fa_assembly.RAST.CDS.1240_mRNA

2. 2,3-Dihydroxy-3-methylbutanoate:NADP+ oxidoreductase (isomerizing), EC 1.1.1.86
   NADPH + H+ + ALCTT <=> NADP + 2,3-Dihydroxy-isovalerate  (cytosol)
   Genes: bin27_SPAdes_re-assembly_contigs.fa_assembly.RAST.CDS.221

3. 2,3-Dihydroxy-3-methylbutanoate hydro-lyase, EC 4.2.1.9
   2,3-Dihydroxy-isovalerate => H2O + 3-Methyl-2-oxobutanoate  (cytosol)
   Genes: bin27_SPAdes_re-assembly_contigs.fa_assembly.RAST.CDS.220_mRNA and bin27_SPAdes_re-assembly_contigs.fa_assembly.RAST.CDS.220

4. CoA:apo-[acyl-carrier-protein] pantetheinephosphotransferase, EC 2.7.8.-, 2.7.8.7
   CoA + apo-ACP => Adenosine 3-5-bisphosphate + ACP  (cytosol)

Genes: bin27_SPAdes_re-assembly_contigs.fa_assembly.RAST.CDS.220_mRNA, bin27_SPAdes_re-assembly_contigs.fa_assembly.RAST.CDS.220, bin27_SPAdes_re-assembly_contigs.fa_assembly.RAST.CDS.1500_mRNA, bin27_SPAdes_re-assembly_contigs.fa_assembly.RAST.CDS.1500, bin27_SPAdes_re-assembly_contigs.fa_assembly.RAST.CDS.1240, bin27_SPAdes_re-assembly_contigs.fa_assembly.RAST.CDS.1240_mRNA, bin27_SPAdes_re-assembly_contigs.fa_assembly.RAST.CDS.221

Subsystem: Pantothenate and CoA biosynthesis